One subsystem of Lactobacillus plantarum strain P31 (Tjmoutinho/Lactobacillus), a genome-scale metabolic model of Lactiplantibacillus plantarum: 9 reactions and 18 genes.
The model file names no subsystems; reactions are grouped by the subsystem or pathway that their identifiers have in BiGG, VMH, KEGG or MetaCyc, so a group may be only a fragment of its pathway.

reaction | equation | compartment | EC | gene rule | PMID
(R)-Lactate:ferricytochrome-c 2-oxidoreductase | 2 Cytochrome c3+ + D-Lactate <=> Pyruvate + 2 H+ + 2 Cytochrome c2+ | cytosol | 1.1.2.4 | 1590_._328_._peg_._1742 or 1590_._328_._peg_._911 | -
Pyruvate:oxygen 2-oxidoreductase (phosphorylating) | O2 + Phosphate + Pyruvate + H+ => CO2 + H2O2 + Acetylphosphate | cytosol | 1.2.3.3 | 1590_._328_._peg_._1761 or 1590_._328_._peg_._1763 or 1590_._328_._peg_._1837 or 1590_._328_._peg_._261 or 1590_._328_._peg_._263 | -
ATP:pyruvate,water phosphotransferase | H2O + ATP + Pyruvate => Phosphate + AMP + Phosphoenolpyruvate + 3 H+ | cytosol | 2.7.9.2 | 1590_._328_._peg_._2413 | -
(R)-Lactate:NAD+ oxidoreductase | NAD + D-Lactate <=> NADH + Pyruvate + H+ | cytosol | 1.1.1.28 | (1590_._328_._peg_._1742 or 1590_._328_._peg_._911) or (1590_._328_._peg_._1742 or 1590_._328_._peg_._911) | -
(S)-Lactate:ferricytochrome-c 2-oxidoreductase | 2 Cytochrome c3+ + L-Lactate <=> Pyruvate + 2 H+ + 2 Cytochrome c2+ | cytosol | 1.1.2.3 | 1590_._328_._peg_._1449 or 1590_._328_._peg_._1609 or 1590_._328_._peg_._2507 or 1590_._328_._peg_._2780 or 1590_._328_._peg_._2986 | -
Acetyl-CoA:formate C-acetyltransferase | Acetyl-CoA + Formate <=> CoA + Pyruvate | cytosol | 2.3.1.54 | 1590_._328_._peg_._458 or 1590_._328_._peg_._457 | -
oxaloacetate carboxy-lyase (pyruvate-forming) | Oxaloacetate + H+ => CO2 + Pyruvate | cytosol | 1.1.1.38, 1.1.1.40, 4.1.1.112 | 1590_._328_._peg_._707 | -
(S)-malate:NAD+ oxidoreductase (decarboxylating) | NAD + L-Malate => NADH + CO2 + Pyruvate | cytosol | 1.1.1.38, 1.1.1.39 | 1590_._328_._peg_._1434 | -
(S)-Malate:NADP+ oxidoreductase(oxaloacetate-decarboxylating) | NADP + L-Malate => NADPH + CO2 + Pyruvate | cytosol | 1.1.1.40 | 1590_._328_._peg_._1446 | -

Genes: 1590_._328_._peg_._1761, 1590_._328_._peg_._1763, 1590_._328_._peg_._1837, 1590_._328_._peg_._261, 1590_._328_._peg_._263, 1590_._328_._peg_._1742, 1590_._328_._peg_._911, 1590_._328_._peg_._2413, 1590_._328_._peg_._707, 1590_._328_._peg_._1449, 1590_._328_._peg_._1609, 1590_._328_._peg_._2507, 1590_._328_._peg_._2780, 1590_._328_._peg_._2986, 1590_._328_._peg_._1434, 1590_._328_._peg_._1446, 1590_._328_._peg_._458, 1590_._328_._peg_._457

Subsystem: Pyruvate metabolism